cl2_transposed_filled_constrained (YahyaFarooqi/AntiGEM): Threonine and Lysine Metabolism
Organism: Bacillus subtilis subsp. subtilis str. 168
9 reactions and 11 genes.
The model file names no subsystems; reactions are grouped by the subsystem or pathway that their identifiers have in BiGG, VMH, KEGG or MetaCyc, so a group may be only a fragment of its pathway.

1. Aspartate kinase (ASPK), EC 2.7.2.4
   L-Aspartate + ATP ⇌ 4-Phospho-L-aspartate + ADP  (cytosol)
   Genes: dapG [BSU16760] or lysCA [BSU28470] or thrD [BSU03790]

2. Aspartate-semialdehyde dehydrogenase (ASAD), EC 1.2.1.11
   L-Aspartate 4-semialdehyde + Nicotinamide adenine dinucleotide phosphate + Phosphate ⇌ 4-Phospho-L-aspartate + H+ + Nicotinamide adenine dinucleotide phosphate - reduced  (cytosol)
   Genes: asd [BSU16750]

3. Diaminopimelate epimerase (DAPE), EC 5.1.1.7
   LL-2,6-Diaminoheptanedioate ⇌ Meso-2,6-Diaminoheptanedioate  (cytosol)
   Genes: dapF [BSU32170]

4. Diaminopimelate decarboxylase (DAPDC), EC 4.1.1.20
   Meso-2,6-Diaminoheptanedioate + H+ → CO2 + L-Lysine  (cytosol)
   Genes: lysA [BSU23380]

5. Homoserine dehydrogenase (NADPH) (HSDy), EC 1.1.1.3
   L-Homoserine + Nicotinamide adenine dinucleotide phosphate ⇌ L-Aspartate 4-semialdehyde + H+ + Nicotinamide adenine dinucleotide phosphate - reduced  (cytosol)
   Genes: hom [BSU32260]

6. Dihydrodipicolinate synthase (DHDPS)
   L-Aspartate 4-semialdehyde + Pyruvate → 2,3-Dihydrodipicolinate + 2 H2O + H+  (cytosol)
   Genes: dapA [BSU16770]

7. Dihydrodipicolinate reductase (NADPH) (DHDPRy), EC 1.3.1.26
   2,3-Dihydrodipicolinate + H+ + Nicotinamide adenine dinucleotide phosphate - reduced → Nicotinamide adenine dinucleotide phosphate + 2,3,4,5-Tetrahydrodipicolinate  (cytosol)
   Genes: dapB [BSU22490]

8. Homoserine kinase (HSK), EC 2.7.1.39
   ATP + L-Homoserine → ADP + H+ + O-Phospho-L-homoserine  (cytosol)
   Genes: thrB [BSU32240]

9. Threonine synthase (THRS), EC 4.2.3.1
   H2O + O-Phospho-L-homoserine → Phosphate + L-Threonine  (cytosol)
   Genes: thrC [BSU32250]

Genes: asd, dapG, lysCA, thrD, lysA, dapF, dapB, dapA, hom, thrB, thrC